One subsystem of iTgo2020_krishnan (maureencarey/paradigm), a genome-scale metabolic model of Toxoplasma gondii ME49: 25 reactions and 30 genes.

reaction | equation | compartment | EC | gene rule | PMID
ATP:D-glucose 6-phosphotransferase | ATP + D-Glucose <=> ADP + D-Glucose 6-phosphate | cytosol | 2.7.1.1, 2.7.1.2 | TGME49_265450 | -
alpha-D-Glucose 1-phosphate 1,6-phosphomutase | D-Glucose 1-phosphate <=> D-Glucose 6-phosphate | cytosol | 5.4.2.2, 5.4.2.5 | GPM1 [TGME49_285980] or GPM2 [TGME49_318580] | -
alpha-D-Glucose 6-phosphate ketol-isomerase | D-Glucose 6-phosphate <=> beta-D-Glucose 6-phosphate | cytosol | 5.1.3.15, 5.3.1.9 | GPI [TGME49_283780] | -
ATP:beta-D-glucose 6-phosphotransferase | ATP + beta-D-Glucose <=> ADP + beta-D-Glucose 6-phosphate | cytosol | 2.7.1.1, 2.7.1.2 | TGME49_265450 | -
beta-D-Glucose 6-phosphate ketol-isomerase | beta-D-Glucose 6-phosphate <=> beta-D-Fructose 6-phosphate | cytosol | 5.3.1.9 | GPI [TGME49_283780] | -
diphosphate:beta-D-fructose-6-phosphate 1-phosphotransferase | Diphosphate + beta-D-Fructose 6-phosphate => Orthophosphate + H+ + beta-D-Fructose 1,6-bisphosphate | cytosol | 2.7.1.90 | PFKII [TGME49_226960] or TGME49_240890 or TGME49_281400 | -
D-Fructose-1,6-bisphosphate 1-phosphohydrolase | H2O + beta-D-Fructose 1,6-bisphosphate => Orthophosphate + H+ + beta-D-Fructose 6-phosphate | cytosol | 3.1.3.11 | TGME49_205380 or TGME49_247510 | -
alpha-D-Glucose 6-phosphate ketol-isomerase | D-Glucose 6-phosphate <=> beta-D-Fructose 6-phosphate | cytosol | 5.3.1.9 | GPI [TGME49_283780] | -
ATP:D-fructose-6-phosphate 1-phosphotransferase | ATP + beta-D-Fructose 6-phosphate => ADP + beta-D-Fructose 1,6-bisphosphate | cytosol | 2.7.1.11 | PFKII [TGME49_226960] or TGME49_240890 or TGME49_281400 | -
D-fructose-1,6-bisphosphate D-glyceraldehyde-3-phosphate-lyase (glycerone-phosphate-forming) | beta-D-Fructose 1,6-bisphosphate <=> Glycerone phosphate + D-Glyceraldehyde 3-phosphate | cytosol | 4.1.2.13 | TGME49_236040 or TGME49_236050 or TGME49_321900 | -
sn-Glycerol-3-phosphate:NAD+ 2-oxidoreductase | NAD+ + sn-Glycerol 3-phosphate <=> NADH + H+ + Glycerone phosphate | cytosol | 1.1.1.8, 1.1.1.94 | TGME49_307570 | -
D-glyceraldehyde-3-phosphate aldose-ketose-isomerase | D-Glyceraldehyde 3-phosphate <=> Glycerone phosphate | cytosol | 5.3.1.1 | TPI-I [TGME49_225930] | -
D-glyceraldehyde-3-phosphate:NAD+ oxidoreductase (phosphorylating) | NAD+ + Orthophosphate + D-Glyceraldehyde 3-phosphate <=> NADH + 3-Phospho-D-glyceroyl phosphate | cytosol | 1.2.1.12, 1.2.1.59 | GAPDH1 [TGME49_289690] | -
ATP:3-phospho-D-glycerate 1-phosphotransferase | ATP + H+ + 3-Phospho-D-glycerate <=> ADP + 3-Phospho-D-glyceroyl phosphate | cytosol | 2.7.2.3 | PGKI [TGME49_318230] | -
3-Phospho-D-glyceroyl phosphate phosphohydrolase | H2O + 3-Phospho-D-glyceroyl phosphate => Orthophosphate + 2 H+ + 3-Phospho-D-glycerate | cytosol | 3.6.1.7 | TGME49_258940 | -
2-Phospho-D-glycerate 2,3-phosphomutase | 3-Phospho-D-glycerate <=> 2-Phospho-D-glycerate | cytosol | 5.4.2.1, 5.4.2.11, 5.4.2.12 | PGMII [TGME49_297060] | -
2-phospho-D-glycerate hydro-lyase (phosphoenolpyruvate-forming) | 2-Phospho-D-glycerate <=> H2O + Phosphoenolpyruvate | cytosol | 4.2.1.11 | TGME49_268850 or TGME49_268860 | -
ATP:pyruvate 2-O-phosphotransferase | ADP + Phosphoenolpyruvate => ATP + Pyruvate | cytosol | 2.7.1.40 | PYKI [TGME49_256760] | -
3-phospho-D-glycerate 1,2-phosphomutase | 3-Phospho-D-glyceroyl phosphate => H+ + 2,3-Bisphospho-D-glycerate | cytosol | 5.4.2.4 | TGME49_222910 or TGME49_273030 or TGME49_318190 | -
2,3-bisphospho-D-glycerate 2-phosphohydrolase | H2O + 2,3-Bisphospho-D-glycerate => Orthophosphate + H+ + 3-Phospho-D-glycerate | cytosol | 3.1.3.13 | TGME49_222910 or TGME49_273030 or TGME49_318190 | -
ATP:oxaloacetate carboxy-lyase (transphosphorylating;phosphoenolpyruvate-forming) | ATP + Oxaloacetate + H+ => ADP + CO2 + Phosphoenolpyruvate | cytosol | 4.1.1.49 | TGME49_289650 or TGME49_289930 | -
ATP:pyruvate 2-O-phosphotransferase | ATP + Pyruvate <=> ADP + Phosphoenolpyruvate | apicoplast | 2.7.1.40 | PYKII [TGME49_299070] | -
D-glyceraldehyde-3-phosphate:NAD+ oxidoreductase (phosphorylating) | NAD+ + Orthophosphate + D-Glyceraldehyde 3-phosphate <=> NADH + 3-Phospho-D-glyceroyl phosphate | apicoplast | 1.2.1.12, 1.2.1.59 | GAPDH2 [TGME49_269190] | -
ATP:3-phospho-D-glycerate 1-phosphotransferase | ATP + H+ + 3-Phospho-D-glycerate <=> ADP + 3-Phospho-D-glyceroyl phosphate | apicoplast | 2.7.2.3 | PGKII [TGME49_222020] | -
D-glyceraldehyde-3-phosphate aldose-ketose-isomerase | D-Glyceraldehyde 3-phosphate <=> Glycerone phosphate | apicoplast | 5.3.1.1 | TPI-II [TGME49_233500] | -

Subsystem: Glycolysis / Gluconeogenesis